Pyrimidine metabolism in Lactiplantibacillus plantarum WCFS1
Subsystem of LPL_RA6 (Devlin-Moyer/macaw), a genome-scale metabolic model of Lactiplantibacillus plantarum WCFS1. It holds 59 reactions and 44 genes.

1. ATP:2'-deoxy-5-hydroxymethylcytidine-5'-diphosphate phosphotransferase, EC 2.7.4.6
   ATP + 2'-Deoxy-5-hydroxymethylcytidine-5'-diphosphate → ADP + 2'-Deoxy-5-hydroxymethylcytidine-5'-triphosphate  (system)
   Genes: lp_0242

2. ATP:UDP phosphotransferase, EC 2.7.4.6
   ATP + UDP ⇌ ADP + UTP  (system)
   Genes: lp_0242

3. UTP:cytidine 5'-phosphotransferase, EC 2.7.1.48
   UTP + Cytidine ⇌ UDP + CMP  (system)
   Genes: lp_1562

4. UTP:ammonia ligase (ADP-forming), EC 6.3.4.2
   ATP + Ammonia + UTP ⇌ ADP + Orthophosphate + CTP  (system)
   Genes: lp_0481

5. ATP:CDP phosphotransferase, EC 2.7.4.6
   ATP + CDP ⇌ ADP + CTP  (system)
   Genes: lp_0242

6. UTP:L-glutamine amido-ligase (ADP-forming), EC 6.3.4.2
   H2O + ATP + L-Glutamine + UTP ⇌ ADP + Orthophosphate + L-Glutamate + CTP  (system)
   Genes: lp_0481

7. HCO3-:L-glutamine amido-ligase (ADP-forming, carbamate-phosphorylating), EC 6.3.5.5
   H2O + 2 ATP + L-Glutamine + HCO3- ⇌ 2 ADP + Orthophosphate + L-Glutamate + Carbamoyl phosphate  (system)
   Genes: lp_2700 or lp_0526 or lp_1784 or lp_2701 or lp_0527 or lp_1783

8. carbamoyl-phosphate:L-aspartate carbamoyltransferase, EC 2.1.3.2
   L-Aspartate + Carbamoyl phosphate ⇌ Orthophosphate + N-Carbamoyl-L-aspartate  (system)
   Genes: lp_2703

9. (S)-dihydroorotate amidohydrolase, EC 3.5.2.3
   H2O + (S)-Dihydroorotate ⇌ N-Carbamoyl-L-aspartate  (system)
   Genes: lp_2702

10. 2'-Deoxyuridine 5'-triphosphate:oxydized-thioredoxin 2'-oxidoreductase, EC 1.17.4.2
   H2O + Thioredoxin disulfide + dCTP ⇌ CTP + Thioredoxin  (system)
   Genes: lp_2932

11. 2'-Deoxyuridine 5'-diphosphate:oxidized-thioredoxin 2'-oxidoreductase, EC 1.17.4.1
   UDP + Thioredoxin → H2O + Thioredoxin disulfide + dUDP  (system)
   Genes: lp_0693 or lp_0692

12. 2'-Deoxycytidine diphosphate:oxidized-thioredoxin 2'-oxidoreductase, EC 1.17.4.1
   H2O + Thioredoxin disulfide + dCDP ⇌ CDP + Thioredoxin  (system)
   Genes: lp_0693 or lp_0692

13. ATP:CMP phosphotransferase, EC 2.7.4.14, 2.7.4.25
   ATP + CMP ⇌ ADP + CDP  (system)
   Genes: lp_1883

14. 2'-Deoxyuridine 5'-triphosphate:oxydized-thioredoxin 2'-oxidoreductase, EC 1.17.4.2
   UTP + Thioredoxin → H2O + Thioredoxin disulfide + dUTP  (system)
   Genes: lp_2932

15. dUTP nucleotidohydrolase, EC 3.6.1.23, 3.6.1.-
   H2O + dUTP ⇌ Diphosphate + dUMP  (system)
   Genes: lp_0604 or lp_2267

16. dCMP aminohydrolase, EC 3.5.4.12
   H2O + dCMP ⇌ Ammonia + dUMP  (system)
   Genes: lp_2130

17. ATP:dUMP phosphotransferase, EC 2.7.4.4, 2.7.4.9
   ATP + dUMP ⇌ ADP + dUDP  (system)
   Genes: lp_0703

18. ATP:dUDP phosphotransferase, EC 2.7.4.6
   ATP + dUDP ⇌ ADP + dUTP  (system)
   Genes: lp_0242

19. dUTP:uridine 5'-phosphotransferase, EC 2.7.1.48
   Uridine + dUTP ⇌ UMP + dUDP  (system)
   Genes: lp_1562

20. ATP:UMP phosphotransferase, EC 2.7.4.4, 2.7.4.14, 2.7.4.22
   ATP + UMP ⇌ ADP + UDP  (system)
   Genes: lp_1883 or lp_2053

21. uridine 5'-monophosphate phosphohydrolase, EC 3.1.3.5
   H2O + UMP → Orthophosphate + Uridine  (system)
   Genes: lp_2237 or lp_2056 or lp_2879

22. ATP:uridine 5'-phosphotransferase, EC 2.7.1.48, 2.7.1.213
   ATP + Uridine ⇌ ADP + UMP  (system)
   Genes: lp_1562

23. orotidine-5'-phosphate carboxy-lyase (UMP-forming), EC 4.1.1.23
   Orotidine 5'-phosphate ⇌ CO2 + UMP  (system)
   Genes: lp_2698

24. UMP:diphosphate phospho-alpha-D-ribosyltransferase, EC 2.4.2.9
   Diphosphate + UMP ⇌ Uracil + 5-Phospho-alpha-D-ribose 1-diphosphate  (system)
   Genes: lp_2374 or lp_2704 or lp_1782

25. Orotidine-5'-phosphate:diphosphate phospho-alpha-D-ribosyl-transferase, EC 2.4.2.10
   Diphosphate + Orotidine 5'-phosphate ⇌ 5-Phospho-alpha-D-ribose 1-diphosphate + Orotate  (system)
   Genes: lp_2697

26. (S)-dihydroorotate:NAD+ oxidoreductase, EC 1.3.1.14
   NAD+ + (S)-Dihydroorotate ⇌ NADH + H+ + Orotate  (system)
   Genes: lp_2699

27. UTP:uridine 5'-phosphotransferase, EC 2.7.1.48
   UTP + Uridine ⇌ UDP + UMP  (system)
   Genes: lp_1562

28. GTP:uridine 5'-phosphotransferase, EC 2.7.1.48
   GTP + Uridine ⇌ GDP + UMP  (system)
   Genes: lp_1562

29. ITP:uridine 5'-phosphotransferase, EC 2.7.1.48
   ITP + Uridine ⇌ IDP + UMP  (system)
   Genes: lp_1562

30. ITP:cytidine 5'-phosphotransferase, EC 2.7.1.48
   ITP + Cytidine ⇌ CMP + IDP  (system)
   Genes: lp_1562

31. dATP:uridine 5'-phosphotransferase, EC 2.7.1.48
   dATP + Uridine ⇌ UMP + dADP  (system)
   Genes: lp_1562

32. dGTP:uridine 5'-phosphotransferase, EC 2.7.1.48
   dGTP + Uridine ⇌ UMP + dGDP  (system)
   Genes: lp_1562

33. dTTP:uridine 5'-phosphotransferase, EC 2.7.1.48
   Uridine + dTTP ⇌ UMP + dTDP  (system)
   Genes: lp_1562

34. dCTP:uridine 5'-phosphotransferase, EC 2.7.1.48
   Uridine + dCTP ⇌ UMP + dCDP  (system)
   Genes: lp_1562

35. ATP:dCMP phosphotransferase, EC 2.7.4.14, 2.7.4.25
   ATP + dCMP ⇌ ADP + dCDP  (system)
   Genes: lp_1883

36. ATP:dCDP phosphotransferase, EC 2.7.4.6
   ATP + dCDP ⇌ ADP + dCTP  (system)
   Genes: lp_0242

37. dCTP:cytidine 5'-phosphotransferase, EC 2.7.1.48
   dCTP + Cytidine ⇌ CMP + dCDP  (system)
   Genes: lp_1562

38. ATP:dTDP phosphotransferase, EC 2.7.4.6
   ATP + dTDP ⇌ ADP + dTTP  (system)
   Genes: lp_0242

39. dTTP:cytidine 5'-phosphotransferase, EC 2.7.1.48
   dTTP + Cytidine ⇌ CMP + dTDP  (system)
   Genes: lp_1562

40. ATP:dTMP phosphotransferase, EC 2.7.4.9, 2.7.4.12
   ATP + dTMP ⇌ ADP + dTDP  (system)
   Genes: lp_0703

41. dGTP:cytidine 5'-phosphotransferase, EC 2.7.1.48
   dGTP + Cytidine ⇌ CMP + dGDP  (system)
   Genes: lp_1562

42. dATP:cytidine 5'-phosphotransferase, EC 2.7.1.48
   dATP + Cytidine ⇌ CMP + dADP  (system)
   Genes: lp_1562

43. dUTP:cytidine 5'-phosphotransferase, EC 2.7.1.48
   dUTP + Cytidine ⇌ CMP + dUDP  (system)
   Genes: lp_1562

44. 5,10-Methylenetetrahydrofolate:dUMP C-methyltransferase, EC 2.1.1.45
   5,10-Methylenetetrahydrofolate + dUMP ⇌ dTMP + Dihydrofolate  (system)
   Genes: lp_1870

45. ATP:thymidine 5'-phosphotransferase, EC 2.7.1.21
   ATP + Thymidine ⇌ ADP + dTMP  (system)
   Genes: lp_2379

46. thymidylate 5'-phosphohydrolase, EC 3.1.3.5, 3.1.3.35, 3.1.3.89
   H2O + dTMP ⇌ Orthophosphate + Thymidine  (system)
   Genes: lp_2237 or lp_2056 or lp_2879

47. 2'-deoxyuridine 5'-monophosphate phosphohydrolase, EC 3.1.3.5, 3.1.3.89
   H2O + dUMP → Orthophosphate + Deoxyuridine  (system)
   Genes: lp_2237 or lp_2056 or lp_2879

48. ATP:deoxyuridine 5'-phosphotransferase, EC 2.7.1.21
   ATP + Deoxyuridine → ADP + dUMP  (system)
   Genes: lp_2379

49. cytidine-5'-monophosphate phosphohydrolase, EC 3.1.3.5, 3.1.3.91
   H2O + CMP → Orthophosphate + Cytidine  (system)
   Genes: lp_2237 or lp_2056 or lp_2879

50. ATP:cytidine 5'-phosphotransferase, EC 2.7.1.48, 2.7.1.213
   ATP + Cytidine ⇌ ADP + CMP  (system)
   Genes: lp_1562

51. GTP:cytidine 5'-phosphotransferase, EC 2.7.1.48
   GTP + Cytidine ⇌ GDP + CMP  (system)
   Genes: lp_1562

52. Cytidine ribohydrolase, EC 3.2.2.8
   H2O + Cytidine ⇌ D-Ribose + Cytosine  (system)
   Genes: lp_3615 or lp_0363

53. 2',3'-Cyclic UMP 3'-nucleotidohydrolase, EC 3.1.4.16
   H2O + 2',3'-Cyclic UMP → 3'-UMP  (system)
   Genes: lp_3400

54. Uridine 3'-monophosphate phosphohydrolase, EC 3.1.3.6
   H2O + 3'-UMP → Orthophosphate + Uridine  (system)
   Genes: lp_3400

55. 2',3'-Cyclic CMP 3'-nucleotidohydrolase, EC 3.1.4.16
   H2O + 2',3'-Cyclic CMP → 3'-CMP  (system)
   Genes: lp_3400

56. Cytidine 3'-phosphate phosphohydrolase, EC 3.1.3.6
   H2O + 3'-CMP → Orthophosphate + Cytidine  (system)
   Genes: lp_3400

57. 3-hydroxypropionate:NADP+ oxidoreductase, EC 1.1.1.298, 1.1.1.-
   NADP+ + 3-Hydroxypropanoate ⇌ NADPH + H+ + 3-Oxopropanoate  (system)
   Genes: lp_3096 or lp_3026 or lp_2851 or lp_3110 or lp_2089 or lp_0364 or lp_1668 or lp_2568

58. 2'-deoxycytidine 5'-monophosphate phosphohydrolase, EC 3.1.3.5, 3.1.3.89
   H2O + dCMP → Orthophosphate + Deoxycytidine  (system)
   Genes: lp_2237 or lp_2056 or lp_2879

59. ATP:deoxycitidine 5'-phosphotransferase, EC 2.7.1.74, 2.7.1.213
   ATP + Deoxycytidine → ADP + dCMP  (system)
   Genes: lp_1011 or lp_1329